Oxidative Phosphorylation in an organism or community that the file does not name
Subsystem of 4B03 (sirno/niche_expansion_data), a genome-scale metabolic model of an organism or community that the file does not name. It holds 27 reactions and 50 genes.
The model file names no subsystems; reactions are grouped by the subsystem or pathway that their identifiers have in BiGG, VMH, KEGG or MetaCyc, so a group may be only a fragment of its pathway.

1. ATP synthase (four protons for one ATP) (periplasm) (ATPS4rpp), EC 3.6.3.14
   ADP [cytosol] + Phosphate [cytosol] + 4 H+ [periplasm] -> ATP [cytosol] + 3 H+ [cytosol] + H2O [cytosol]
   Genes: (SEED_fig_6666666_336698_peg_1867 and SEED_fig_6666666_336698_peg_1868 and SEED_fig_6666666_336698_peg_1869 and SEED_fig_6666666_336698_peg_1870 and SEED_fig_6666666_336698_peg_1871 and SEED_fig_6666666_336698_peg_1874) or (SEED_fig_6666666_336698_peg_1868 and SEED_fig_6666666_336698_peg_1869 and SEED_fig_6666666_336698_peg_1870 and SEED_fig_6666666_336698_peg_1872 and SEED_fig_6666666_336698_peg_1873 and SEED_fig_6666666_336698_peg_1874) or (SEED_fig_6666666_336698_peg_1867 and SEED_fig_6666666_336698_peg_1868 and SEED_fig_6666666_336698_peg_1869 and SEED_fig_6666666_336698_peg_1870 and SEED_fig_6666666_336698_peg_1871 and SEED_fig_6666666_336698_peg_1872 and SEED_fig_6666666_336698_peg_1874)

2. Cytochrome oxidase bd (ubiquinol-8: 2 protons) (CYTBD)
   2 H+ [cytosol] + 0.5 O2 [cytosol] + Ubiquinol-8 [cytosol] -> H2O [cytosol] + Ubiquinone-8 [cytosol] + 2 H+ [extracellular space]
   Genes: SEED_fig_6666666_336698_peg_2646 and SEED_fig_6666666_336698_peg_2647

3. Cytochrome oxidase bd (ubiquinol-8: 2 protons) (periplasm) (CYTBDpp)
   2 H+ [cytosol] + 0.5 O2 [cytosol] + Ubiquinol-8 [cytosol] -> H2O [cytosol] + Ubiquinone-8 [cytosol] + 2 H+ [periplasm]
   Genes: SEED_fig_6666666_336698_peg_2124 or SEED_fig_6666666_336698_peg_2647 or (SEED_fig_6666666_336698_peg_2123 and SEED_fig_6666666_336698_peg_2124) or (SEED_fig_6666666_336698_peg_2646 and SEED_fig_6666666_336698_peg_2647)

4. Cytochrome oxidase bd (plastocianine-8  2 protons) (periplasm) (CYTBDpp_1)
   0.5 O2 + Plastoquinol -> H2O + Plastoquinone  (periplasm)
   Genes: SEED_fig_6666666_336698_peg_2124

5. Cytochrome oxidase bo3 (ubiquinol-8: 2.5 protons) (CYTBO3)
   2.5 H+ [cytosol] + 0.5 O2 [cytosol] + Ubiquinol-8 [cytosol] -> H2O [cytosol] + Ubiquinone-8 [cytosol] + 2.5 H+ [extracellular space]
   Genes: SEED_fig_6666666_336698_peg_941 and SEED_fig_6666666_336698_peg_942 and SEED_fig_6666666_336698_peg_943 and SEED_fig_6666666_336698_peg_944

6. Cytochrome oxidase bo3 (ubiquinol-8: 4 protons) (periplasm) (CYTBO3_4pp)
   4 H+ [cytosol] + 0.5 O2 [cytosol] + Ubiquinol-8 [cytosol] -> H2O [cytosol] + Ubiquinone-8 [cytosol] + 4 H+ [periplasm]
   Genes: SEED_fig_6666666_336698_peg_944 or (SEED_fig_6666666_336698_peg_941 and SEED_fig_6666666_336698_peg_942 and SEED_fig_6666666_336698_peg_943) or (SEED_fig_6666666_336698_peg_941 and SEED_fig_6666666_336698_peg_942 and SEED_fig_6666666_336698_peg_943 and SEED_fig_6666666_336698_peg_944)

7. Formate dehydrogenase (quinone-8: 2 protons) (FDH2), EC 1.2.2.1
   Formate [cytosol] + 3 H+ [cytosol] + Ubiquinone-8 [cytosol] -> CO2 [cytosol] + Ubiquinol-8 [cytosol] + 2 H+ [extracellular space]
   Genes: SEED_fig_6666666_336698_peg_2140

8. Glycerol-3-phosphate dehydrogenase (ubiquinone-8) (G3PD5)
   Glycerol 3-phosphate + Ubiquinone-8 -> Dihydroxyacetone phosphate + Ubiquinol-8  (cytosol)
   Genes: SEED_fig_6666666_336698_peg_3576

9. Glucose dehydrogenase (ubiquinone-8 as acceptor) (periplasm) (GLCDpp)
   Ubiquinone-8 [cytosol] + D-Glucose [periplasm] + H2O [periplasm] -> Ubiquinol-8 [cytosol] + D-Gluconate [periplasm] + H+ [periplasm]
   Genes: SEED_fig_6666666_336698_peg_273

10. D-lactate dehydrogenase (LDH_D2)
   D-Lactate + Ubiquinone-8 -> Pyruvate + Ubiquinol-8  (cytosol)
   Genes: SEED_fig_6666666_336698_peg_3296 or SEED_fig_6666666_336698_peg_3652

11. NADH dehydrogenase (ubiquinone-8 ) (NADH5)
   H+ + NADH + Ubiquinone-8 -> NAD+ + Ubiquinol-8  (cytosol)
   Genes: SEED_fig_6666666_336698_peg_2611

12. NADPH Quinone Reductase (Ubiquinone-8) (NADPHQR2)
   H+ + NADPH + Ubiquinone-8 -> NADP+ + Ubiquinol-8  (cytosol)
   Genes: SEED_fig_6666666_336698_peg_2730

13. NAD transhydrogenase (NADTRHD), EC 1.6.1.3
   NAD+ + NADPH -> NADH + NADP+  (cytosol)
   Genes: SEED_fig_6666666_336698_peg_3527 or (SEED_fig_6666666_336698_peg_953 and SEED_fig_6666666_336698_peg_954) or (SEED_fig_6666666_336698_peg_953 and SEED_fig_6666666_336698_peg_955)

14. Nitrite Reductase (NADH) (NTRIR2x), EC 1.7.1.4
   5 H+ + 3 NADH + Nitrite -> 2 H2O + 3 NAD+ + Ammonium  (cytosol)
   Genes: SEED_fig_6666666_336698_peg_1432 or (SEED_fig_6666666_336698_peg_1431 and SEED_fig_6666666_336698_peg_1432)

15. QRr
   H+ + NADPH + Ubiquinone -> NADP+ + Ubiquinol  (cytosol)
   Genes: SEED_fig_6666666_336698_peg_3836

16. Succinate dehyrdogenase (SUCD4)
   FADH2 + Ubiquinone-8 -> FAD + Ubiquinol-8  (cytosol)
   Genes: SEED_fig_6666666_336698_peg_2204 and SEED_fig_6666666_336698_peg_2205 and SEED_fig_6666666_336698_peg_2206 and SEED_fig_6666666_336698_peg_2207

17. Succinate dehydrogenase (irreversible) (SUCDi)
   Ubiquinone-8 + Succinate -> Fumarate + Ubiquinol-8  (cytosol)
   Genes: SEED_fig_6666666_336698_peg_2204 or (SEED_fig_6666666_336698_peg_2204 and SEED_fig_6666666_336698_peg_2206 and SEED_fig_6666666_336698_peg_2207) or (SEED_fig_6666666_336698_peg_2205 and SEED_fig_6666666_336698_peg_2206 and SEED_fig_6666666_336698_peg_2207) or (SEED_fig_6666666_336698_peg_2204 and SEED_fig_6666666_336698_peg_2205 and SEED_fig_6666666_336698_peg_2206 and SEED_fig_6666666_336698_peg_2207)

18. NAD(P) transhydrogenase (THD2), EC 1.6.1.1
   NADH [cytosol] + NADP+ [cytosol] + 2 H+ [extracellular space] -> 2 H+ [cytosol] + NAD+ [cytosol] + NADPH [cytosol]
   Genes: SEED_fig_6666666_336698_peg_953 and SEED_fig_6666666_336698_peg_955

19. NAD(P) transhydrogenase (periplasm) (THD2pp), EC 1.6.1.1
   NADH [cytosol] + NADP+ [cytosol] + 2 H+ [periplasm] -> 2 H+ [cytosol] + NAD+ [cytosol] + NADPH [cytosol]
   Genes: SEED_fig_6666666_336698_peg_953 and SEED_fig_6666666_336698_peg_955

20. Thioredoxin reductase (NADPH) (TRDR), EC 1.8.1.9
   H+ + NADPH + Oxidized thioredoxin -> NADP+ + Reduced thioredoxin  (cytosol)
   Genes: SEED_fig_6666666_336698_peg_2474 or SEED_fig_6666666_336698_peg_270 or SEED_fig_6666666_336698_peg_3431 or (SEED_fig_6666666_336698_peg_2474 and SEED_fig_6666666_336698_peg_270) or (SEED_fig_6666666_336698_peg_2474 and SEED_fig_6666666_336698_peg_283)

21. CYO1b
   0.5 O2 + 2 Ferrocytochrome c C42H53FeN8O6S2 -> H2O + 2 Ferricytochrome c  (cytosol)
   Genes: (SEED_fig_6666666_336698_peg_3868 and SEED_fig_6666666_336698_peg_3869 and SEED_fig_6666666_336698_peg_3871) or (SEED_fig_6666666_336698_peg_3868 and SEED_fig_6666666_336698_peg_3869 and SEED_fig_6666666_336698_peg_3870 and SEED_fig_6666666_336698_peg_3871) or (SEED_fig_6666666_336698_peg_836 and SEED_fig_6666666_336698_peg_837 and SEED_fig_6666666_336698_peg_838 and SEED_fig_6666666_336698_peg_839)

22. CYO1 KT (CYO1_KT)
   2 H+ [cytosol] + Ubiquinol-8 [cytosol] + 2 Ferricytochrome c [cytosol] -> Ubiquinone-8 [cytosol] + 2 H+ [periplasm] + 2 Ferrocytochrome c C42H53FeN8O6S2 [cytosol]
   Genes: SEED_fig_6666666_336698_peg_3147 and SEED_fig_6666666_336698_peg_3148 and SEED_fig_6666666_336698_peg_3149

23. Cytochrome oxidase bd (menaquinol-8: 2 protons) (periplasm) (CYTBD2pp)
   2 H+ [cytosol] + Menaquinol 8 [cytosol] + 0.5 O2 [cytosol] -> H2O [cytosol] + Menaquinone 8 [cytosol] + 2 H+ [periplasm]
   Genes: SEED_fig_6666666_336698_peg_2646 and SEED_fig_6666666_336698_peg_2647

24. NADH dehydrogenase (menaquinone-8 & 0 protons) (NADH10)
   H+ + Menaquinone 8 + NADH -> Menaquinol 8 + NAD+  (cytosol)
   Genes: SEED_fig_6666666_336698_peg_2611 or SEED_fig_6666666_336698_peg_3901

25. NADPH Quinone Reductase (Menaquinone-8) (NADPHQR3)
   H+ + Menaquinone 8 + NADPH -> Menaquinol 8 + NADP+  (cytosol)
   Genes: SEED_fig_6666666_336698_peg_3901

26. NADH dehydrogenase (demethylmenaquinone-8 & 0 protons) (NADH9)
   2-Demethylmenaquinone 8 + H+ + NADH -> 2-Demethylmenaquinol 8 + NAD+  (cytosol)
   Genes: SEED_fig_6666666_336698_peg_2611

27. Trimethylamine N-oxide reductase (demethylmenaquinol 8) (TMAOR2e)
   2-Demethylmenaquinol 8 [cytosol] + H+ [extracellular space] + Trimethylamine N-oxide [extracellular space] -> 2-Demethylmenaquinone 8 [cytosol] + H2O [extracellular space] + Trimethylamine [extracellular space]

Genes: SEED_fig_6666666_336698_peg_1867, SEED_fig_6666666_336698_peg_1868, SEED_fig_6666666_336698_peg_1869, SEED_fig_6666666_336698_peg_1870, SEED_fig_6666666_336698_peg_1871, SEED_fig_6666666_336698_peg_1874, SEED_fig_6666666_336698_peg_1872, SEED_fig_6666666_336698_peg_1873, SEED_fig_6666666_336698_peg_3868, SEED_fig_6666666_336698_peg_3869, SEED_fig_6666666_336698_peg_3871, SEED_fig_6666666_336698_peg_3870, SEED_fig_6666666_336698_peg_836, SEED_fig_6666666_336698_peg_837, SEED_fig_6666666_336698_peg_838, SEED_fig_6666666_336698_peg_839, SEED_fig_6666666_336698_peg_3147, SEED_fig_6666666_336698_peg_3148, SEED_fig_6666666_336698_peg_3149, SEED_fig_6666666_336698_peg_2646, SEED_fig_6666666_336698_peg_2647, SEED_fig_6666666_336698_peg_2124, SEED_fig_6666666_336698_peg_2123, SEED_fig_6666666_336698_peg_941, SEED_fig_6666666_336698_peg_942, SEED_fig_6666666_336698_peg_943, SEED_fig_6666666_336698_peg_944, SEED_fig_6666666_336698_peg_2140, SEED_fig_6666666_336698_peg_3576, SEED_fig_6666666_336698_peg_273, SEED_fig_6666666_336698_peg_3296, SEED_fig_6666666_336698_peg_3652, SEED_fig_6666666_336698_peg_2611, SEED_fig_6666666_336698_peg_3901, SEED_fig_6666666_336698_peg_2730, SEED_fig_6666666_336698_peg_3527, SEED_fig_6666666_336698_peg_953, SEED_fig_6666666_336698_peg_954, SEED_fig_6666666_336698_peg_955, SEED_fig_6666666_336698_peg_1432, SEED_fig_6666666_336698_peg_1431, SEED_fig_6666666_336698_peg_3836, SEED_fig_6666666_336698_peg_2204, SEED_fig_6666666_336698_peg_2205, SEED_fig_6666666_336698_peg_2206, SEED_fig_6666666_336698_peg_2207, SEED_fig_6666666_336698_peg_2474, SEED_fig_6666666_336698_peg_270, SEED_fig_6666666_336698_peg_3431, SEED_fig_6666666_336698_peg_283